De Novo Triacylglycerol Biosynthesis TG(16:1(9Z)/18:0/22:5(4Z,7Z,10Z,13Z,16Z)) (SMP0021238, PW022113)

Organism: Homo sapiens
Category: Metabolic

Summary:
A triglyceride (TG, triacylglycerol, TAG, or triacylglyceride) is an ester derived from glycerol and three fatty acids. Triglycerides are the main constituents of body fat in humans and other animals, as well as vegetable fat. They are also present in the blood to enable the bidirectional transference of adipose fat and blood glucose from the liver, and are a major component of human skin oils. (Wikipedia) De novo biosynthesis of triglycerides is also known as the phosphatidic acid pathway, and it is mainly associated with the liver and adipose tissue. All membrane-localized enzymes are coloured dark green in the image. First, dihydroxyacetone phosphate (or glycerone phosphate) from glycolysis is used by the cytosolic enzyme glycerol-3-phosphate dehydrogenase [NAD(+)] to synthesize sn-glycerol 3-phosphate. Second, the mitochondrial outer membrane enzyme glycerol-3-phosphate acyltransferase esterifies an acyl-group to the sn-1 position of sn-glycerol 3-phosphate to form 1-acyl-sn-glycerol 3-phosphate (lysophosphatidic acid or LPA). The next three steps are localized to the endoplasmic reticulum membrane. The enzyme 1-acyl-sn-glycerol-3-phosphate acyltransferase converts LPA into phosphatidic acid (1,2-diacyl-sn-glycerol 3-phosphate) by esterifying an acyl-group to the sn-2 position of the glycerol backbone. Next, magnesium-dependent phosphatidate phosphatase catalyzes the conversion of phosphatidic acid into diacylglycerol. Last, the enzyme diacylglycerol O-acyltransferase synthesizes triacylglycerol from diacylglycerol and a fatty acyl-CoA.

Reactions:
1. NADH + Dihydroxyacetone phosphate + Hydrogen Ion => NAD + Glycerol 3-phosphate; enzyme: Glycerol-3-phosphate dehydrogenase [NAD(+)], cytoplasmic (GPD1)
2. Palmitoleyl-CoA + Glycerol 3-phosphate => Coenzyme A + LPA(16:1(9Z)/0:0); enzyme: Glycerol-3-phosphate acyltransferase 1, mitochondrial (GPAM)
3. Stearoyl-CoA + LPA(16:1(9Z)/0:0) => Coenzyme A + PA(16:1(9Z)/18:0); enzyme: 1-acyl-sn-glycerol-3-phosphate acyltransferase alpha (AGPAT1)
4. PA(16:1(9Z)/18:0) + Water => Phosphate + DG(16:1(9Z)/18:0/0:0); enzyme: Phosphatidate phosphatase LPIN1 (LPIN1)
5. Osbondoyl-CoA + DG(16:1(9Z)/18:0/0:0) => Coenzyme A + TG(16:1(9Z)/18:0/22:5(4Z,7Z,10Z,13Z,16Z)); enzyme: Diacylglycerol O-acyltransferase 1 (DGAT1)

Linked pathways:
Glycolysis via Dihydroxyacetone phosphate

Proteins:
Glycerol-3-phosphate acyltransferase 1, mitochondrial (GPAM, Q9HCL2); Glycerol-3-phosphate dehydrogenase [NAD(+)], cytoplasmic (GPD1, P21695); 1-acyl-sn-glycerol-3-phosphate acyltransferase alpha (AGPAT1, Q99943); Diacylglycerol O-acyltransferase 1 (DGAT1, O75907); Phosphatidate phosphatase LPIN1 (LPIN1, Q14693)

Metabolites:
Coenzyme A; DG(16:1(9Z)/18:0/0:0); Dihydroxyacetone phosphate; Glycerol 3-phosphate; Hydrogen Ion; LPA(16:1(9Z)/0:0); NAD; NADH; Osbondoyl-CoA; PA(16:1(9Z)/18:0); Palmitoleyl-CoA; Phosphate; Stearoyl-CoA; TG(16:1(9Z)/18:0/22:5(4Z,7Z,10Z,13Z,16Z)); Water

References:
PMID 18238778, PMID 21873652, PMID 16214399, PMID 8944226, PMID 24549054, PMID 7772607, PMID 14702039, PMID 17974005